Pentose phosphate pathway in Cytophaga hutchinsonii ATCC 33406
Subsystem of Cytophaga hutchinsonii ATCC 33406 SEED model (ModelSEED/ProjectNotebooks), a genome-scale metabolic model of Cytophaga hutchinsonii ATCC 33406. It holds 4 reactions and 4 genes.

reaction | equation | compartment | EC | gene rule | PMID
rxn01333: Sedoheptulose-7-phosphate:D-glyceraldehyde-3-phosphate | Glyceraldehyde3-phosphate + Sedoheptulose7-phosphate <=> D-fructose-6-phosphate + D-Erythrose4-phosphate | cytosol | 2.2.1.2 | peg.2429 | -
rxn00785: D-Fructose 6-phosphate:D-glyceraldehyde-3-phosphate glycolaldehyde | D-fructose-6-phosphate + Glyceraldehyde3-phosphate <=> D-Xylulose5-phosphate + D-Erythrose4-phosphate | cytosol | 2.2.1.1 | peg.1809 and peg.1810 | -
rxn01116: D-Ribulose-5-phosphate 3-epimerase | D-Ribulose5-phosphate <=> D-Xylulose5-phosphate | cytosol | 5.1.3.1 | peg.1525 | -
rxn01200: Sedoheptulose-7-phosphate:D-glyceraldehyde-3-phosphate | Glyceraldehyde3-phosphate + Sedoheptulose7-phosphate <=> ribose-5-phosphate + D-Xylulose5-phosphate | cytosol | 2.2.1.1 | peg.1809 and peg.1810 | -

Genes: peg.1809, peg.1810, peg.2429, peg.1525